Model specific in Yarrowia lipolytica
Subsystem of v4.1.2 (Halion1/dFBA-Y.lipo), a genome-scale metabolic model of Yarrowia lipolytica. It holds 12 reactions.

1. Amino acid composition
   0.388 L-alanine + 0.229 L-arginine + 0.259 L-asparagine + 0.259 L-aspartate + 0.047 L-cysteine + 0.316 L-glutamate + 0.316 L-glutamine + 0.283 L-glycine + 0.148 L-histidine + 0.21 L-isoleucine + 0.421 L-leucine + 0.334 L-lysine + 0.148 L-methionine + 0.229 L-phenylalanine + 0.225 L-proline + 0.269 L-serine + 0.292 L-threonine + 0.047 L-tryptophan + 0.148 L-tyrosine + 0.292 L-valine => protein  (cytoplasm)
   Note: Modeling reaction

2. Biomass production
   0.0757 AMP + 86.7881 ATP + 0.4068 chitin + 0.0578 CMP + 0.0383 dAMP + 0.0377 dCMP + 0.0377 dGMP + 0.0383 dTMP + 0.093 GMP + 0.0032 trehalose + 0.0623 UMP + 0.4415 (1-3)-beta-D-glucan + 0.1104 mannan + protein + lipids => 86.7881 ADP + 86.7881 phosphate + biomass  (cytoplasm)
   Note: Modeling reaction

3. Non-growth associated maintenance (NGAM)
   ATP => ADP + phosphate  (cytoplasm)
   Note: Modeling reaction

4. Acyl-CoAs pool
   0.003 lauroyl-CoA + 0.002 myristoyl-CoA + 0.19 palmitoyl-CoA + 0.042 stearoyl-CoA + 0.515 oleoyl-CoA + 0.199 linoleoyl-CoA <=> 0.951 acyl-CoA  (endoplasmic reticulum membrane)
   Note: Modeling reaction

5. Acyl-CoAs pool
   0.003 lauroyl-CoA + 0.002 myristoyl-CoA + 0.19 palmitoyl-CoA + 0.042 stearoyl-CoA + 0.515 oleoyl-CoA + 0.199 linoleoyl-CoA <=> 0.951 acyl-CoA  (lipid particle)
   Note: Modeling reaction

6. Acyl-CoAs pool
   0.515 oleoyl-CoA + 0.199 linoleoyl-CoA + 0.003 lauroyl-CoA + 0.002 myristoyl-CoA + 0.19 palmitoyl-CoA + 0.042 stearoyl-CoA <=> 0.951 acyl-CoA  (mitochondrial membrane)
   Note: Modeling reaction

7. Fatty acids pool
   0.003 laurate + 0.002 myristate + 0.19 palmitate + 0.042 stearate + 0.515 oleate + 0.199 linoleate <=> 0.951 fatty acid  (endoplasmic reticulum membrane)
   Note: Modeling reaction

8. Fatty acids pool
   0.515 oleate + 0.19 palmitate + 0.042 stearate + 0.003 laurate + 0.002 myristate + 0.199 linoleate <=> 0.951 fatty acid  (cell envelope)
   Note: Modeling reaction

9. Fatty acids pool
   0.003 laurate + 0.002 myristate + 0.19 palmitate + 0.042 stearate + 0.515 oleate + 0.199 linoleate <=> 0.951 fatty acid  (lipid particle)
   Note: Modeling reaction

10. Lipids pool
   21.176 ergosterol [cytoplasm] + 0.1 ergosteryl palmitoleate [lipid particle] + 0.305 ergosteryl oleate [lipid particle] + 1.967 phosphatidyl-L-serine [endoplasmic reticulum membrane] + 12.51 triglyceride [lipid particle] + 3.152 fatty acid [lipid particle] + 3.6 1-phosphatidyl-1D-myo-inositol [endoplasmic reticulum membrane] + 0.842 cardiolipin [mitochondrial membrane] + 3.399 phosphatidate [lipid particle] + 10.101 phosphatidylethanolamine [lipid particle] + 14.24 phosphatidylcholine [lipid particle] => 1000 lipids [cytoplasm]
   Note: Modeling reaction

11. Fatty acids pool
   0.003 laurate + 0.002 myristate + 0.19 palmitate + 0.042 stearate + 0.515 oleate + 0.199 linoleate <=> 0.951 fatty acid  (mitochondrion)
   Note: Modeling reaction

12. Fatty acids pool
   0.19 palmitate + 0.042 stearate + 0.003 laurate + 0.002 myristate + 0.515 oleate + 0.199 linoleate <=> 0.951 fatty acid  (mitochondrial membrane)
   Note: Modeling reaction